One subsystem of oh2_transposed_filled_constrained (YahyaFarooqi/AntiGEM), a genome-scale metabolic model of Bacillus subtilis subsp. subtilis str. 168: 7 reactions and 6 genes.
The model file names no subsystems; reactions are grouped by the subsystem or pathway that their identifiers have in BiGG, VMH, KEGG or MetaCyc, so a group may be only a fragment of its pathway.

- 5-Methylcytosine + S-Adenosyl-L-homocysteine + H+ -> S-Adenosyl-L-methionine + Cytosine in the cytosol. Cytosine 5 methyltransferase (EC 2.1.1.37), encoded by mtbP [BSU20250]. MetaNetX MNXR97062.
- L-Homoserine + Succinyl-CoA -> CoA + O-Succinyl-L-homoserine in the cytosol. Homoserine O-succinyltransferase (EC 2.3.1.46), encoded by metAA [BSU21910]. Rhea 22010, 22011; KEGG R01777; MetaNetX MNXR100741.
- Hydrogen sulfide + O-Succinyl-L-homoserine -> L-Homocysteine + Succinate in the cytosol. O succinylhomoserine lyase  H2S (EC 2.5.1.48, 2.5.1.-), encoded by metI [BSU11870]. Rhea 27826, 27827; KEGG R01288; MetaNetX MNXR104382.
- L-Homocysteine + L-Serine -> L-Cystathionine + H2O in the cytosol. Cystathionine beta synthase (EC 4.2.1.22), encoded by mccA [BSU27260]. Rhea 10113, 10115; KEGG R01290; MetaNetX MNXR97019.
- L-Cystathionine + H2O -> 2-Oxobutanoate + L-Cysteine + Ammonium in the cytosol. Cystathionine g lyase (EC 4.4.1.1), encoded by mccB [BSU27250]. Rhea 14008, 14006; KEGG R01001; MetaNetX MNXR97012.
- 5-Methyltetrahydrofolate + L-Homocysteine -> H+ + L-Methionine + 5,6,7,8-Tetrahydrofolate in the cytosol. Methionine synthase (EC 2.1.1.13), encoded by metE [BSU13180]. Rhea 11173, 11175; KEGG R00946; MetaNetX MNXR101481.
- H2O + O-Succinyl-L-homoserine -> 2-Oxobutanoate + H+ + Ammonium + Succinate in the cytosol. O succinylhomoserine lyase  elimination   reversible (EC 4.2.99.9, 2.5.1.48), encoded by metI [BSU11870]. KEGG R00999; MetaNetX MNXR104384.

Subsystem: Methionine Metabolism